One subsystem of SRR9274718.asm1 (Gibbons-Lab/2021_microbiome_course_data), a genome-scale metabolic model of an organism or community that the file does not name: 7 reactions and 2 genes.
The model file names no subsystems; reactions are grouped by the subsystem or pathway that their identifiers have in BiGG, VMH, KEGG or MetaCyc, so a group may be only a fragment of its pathway.

reaction | equation | compartment | EC | gene rule | PMID
Hydrolysis of galactomannan | Galactomannan(n=4 repeat units mannose, alpha-1,4 man) + 3 H2O -> D-Galactose + 3 D-Mannose | cytosol | - | k141_35_9 and k141_6_462 | -
Hydrolysis of galactomannan | Galactomannan(n=6 repeat units mannose, alpha-1,4 man) + 5 H2O -> 2 D-Galactose + 4 D-Mannose | cytosol | - | k141_35_9 and k141_6_462 | -
Hydrolysis of glucomannan | Glucomannan (n=4 repeat units, glc beta-1,4 man) + 3 H2O -> D-Glucose + 3 D-Mannose | cytosol | - | k141_6_462 | -
Hydrolysis of glucomannan | Glucomannan (n=6 repeat units, glc beta-1,4 man) + 5 H2O -> 2 D-Glucose + 4 D-Mannose | cytosol | - | k141_6_462 | -
Mannase | H2O + Mannotetraose -> D-Mannose + Mannotriose (beta-1,4) | cytosol | - | k141_6_462 | -
Mannase | H2O + Mannotriose (beta-1,4) -> D-Mannose + Mannobiose (beta-1,4) | cytosol | - | k141_6_462 | -
Mannase | H2O + Mannobiose (beta-1,4) -> 2 D-Mannose | cytosol | - | k141_6_462 | -

Subsystem: Mannan Metabolism